One subsystem of GCA_025148125.1 (dienerlab/2026_strain_course), a genome-scale metabolic model of an organism or community that the file does not name: 4 reactions and 2 genes.

reaction | equation | compartment | EC | gene rule | PMID
L-Glutamine amidohydrolase | H2O + L-Glutamine → NH3 + L-Glutamate | cytosol | 3.5.1.38, 3.5.1.2 | CP102267_1_2269 | -
L-Asparagine amidohydrolase | H2O + L-Asparagine → NH3 + L-Aspartate | cytosol | 3.5.1.38, 3.5.1.2 | CP102267_1_2269 | -
L-Aspartate ammonia-lyase | L-Aspartate → NH3 + Fumarate | cytosol | 4.3.1.1 | CP102267_1_2269 or CP102267_1_377 | -
D-Glutamine amidohydrolase | H2O + D-Glutamine → NH3 + D-Glutamate | cytosol | 3.5.1.38, 3.5.1.2 | CP102267_1_2269 | -

Subsystem: L-asparagine degradation I